A KEGG organism pathway
Organism: Mycoplasma miroungigenitalium (Prokaryotes > Bacteria > Mycoplasmatota > Mycoplasma)
Projected from a reference pathway through KEGG orthologs, so not all of it need apply to this organism.

Reactions
Glycine <=> L-Serine. 5,10-Methylenetetrahydrofolate + Glycine + H2O <=> Tetrahydrofolate + L-Serine (R00945, EC 2.1.2.1). Catalysed by glycine hydroxymethyltransferase: HLA87_00910.
Glycine <=> Ammonia. Glycine + Tetrahydrofolate + NAD+ <=> 5,10-Methylenetetrahydrofolate + Ammonia + CO2 + NADH + H+ (R01221, EC 1.4.1.27). Catalysed by dihydrolipoyl dehydrogenase: lpdA (HLA87_01790).
5-Amino-6-(5'-phospho-D-ribitylamino)uracil <=> 5-Amino-6-(1-D-ribitylamino)uracil. 5-Amino-6-(5'-phospho-D-ribitylamino)uracil + H2O <=> 5-Amino-6-(1-D-ribitylamino)uracil + Orthophosphate (R07280, EC 3.1.3.104). Catalysed by 5-amino-6-(5-phospho-D-ribitylamino)uracil phosphatase: HLA87_01950.
Riboflavin <=> FMN. ATP + Riboflavin <=> ADP + FMN (R00549, EC 2.7.1.26). Catalysed by riboflavin kinase / FMN adenylyltransferase: HLA87_00705.
FMN <=> FAD. ATP + FMN <=> Diphosphate + FAD (R00161, EC 2.7.7.2). Catalysed by riboflavin kinase / FMN adenylyltransferase: HLA87_00705.
Anthraniloyl-CoA <=> 2-Methylquinolin-4-ol. Anthraniloyl-CoA + 2 Malonyl-CoA <=> 2-Methylquinolin-4-ol + 3 CO2 + 3 CoA (R12049, EC 2.3.1.-). Catalysed by acyl carrier protein: HLA87_01580.
Indoleglycerol phosphate <=> Indole. Indoleglycerol phosphate <=> Indole + D-Glyceraldehyde 3-phosphate (R02340, EC 4.2.1.20). Catalysed by tryptophan synthase beta chain: trpB (HLA87_02955).
L-Methionine <=> S-Adenosyl-L-methionine. Orthophosphate + Diphosphate + S-Adenosyl-L-methionine <=> ATP + L-Methionine + H2O (R00177, EC 2.5.1.6). Catalysed by S-adenosylmethionine synthetase: HLA87_01090, HLA87_02510.
Indoleglycerol phosphate <=> L-Tryptophan. L-Serine + Indoleglycerol phosphate <=> L-Tryptophan + D-Glyceraldehyde 3-phosphate + H2O (R02722, EC 4.2.1.20). Catalysed by tryptophan synthase beta chain: trpB.
2-Dehydropantoate <=> (R)-Pantoate. (R)-Pantoate + NADP+ <=> 2-Dehydropantoate + NADPH + H+ (R02472, EC 1.1.1.169). Catalysed by 2-dehydropantoate 2-reductase: HLA87_00345.
Acetaldehyde <=> Acetate. Acetaldehyde + NAD+ + H2O <=> Acetate + NADH + H+ (R00710, EC 1.2.1.3). Catalysed by aldehyde dehydrogenase (NAD+): HLA87_01410.
Pyruvate <=> Phosphoenolpyruvate. ATP + Pyruvate <=> ADP + Phosphoenolpyruvate (R00200, EC 2.7.1.40). Catalysed by pyruvate kinase: pyk (HLA87_00225).
Pyruvate <=> Acetyl-CoA. Pyruvate + CoA + NAD+ <=> Acetyl-CoA + CO2 + NADH + H+ (R00209, EC 1.2.1.104). Catalysed by pyruvate dehydrogenase E1 component subunit alpha: HLA87_01780; pyruvate dehydrogenase E1 component subunit beta: HLA87_01775; dihydrolipoyl dehydrogenase: lpdA; pyruvate dehydrogenase E2 component (dihydrolipoyllysine-residue acetyltransferase): HLA87_02045.
2-Oxoglutarate <=> Succinyl-CoA. 2-Oxoglutarate + CoA + NAD+ <=> Succinyl-CoA + CO2 + NADH + H+ (R08549, EC 1.2.1.105). Catalysed by dihydrolipoyl dehydrogenase: lpdA.
3-Phospho-D-glycerate <=> 3-Phospho-D-glyceroyl phosphate. ATP + 3-Phospho-D-glycerate <=> ADP + 3-Phospho-D-glyceroyl phosphate (R01512, EC 2.7.2.3). Catalysed by phosphoglycerate kinase: HLA87_00100.
2-Phospho-D-glycerate <=> Phosphoenolpyruvate. 2-Phospho-D-glycerate <=> Phosphoenolpyruvate + H2O (R00658, EC 4.2.1.11). Catalysed by enolase 1/2/3: eno (HLA87_01110).
2-Phospho-D-glycerate <=> 3-Phospho-D-glycerate (R01518, EC 5.4.2.12). Catalysed by 2,3-bisphosphoglycerate-independent phosphoglycerate mutase: HLA87_01315.
Links D-Glyceraldehyde and D-Glycerate. D-Glyceraldehyde + NAD+ + H2O <=> D-Glycerate + NADH + H+ (R01752, EC 1.2.1.3). Catalysed by aldehyde dehydrogenase (NAD+): HLA87_01410.
Phosphatidate <=> CDP-diacylglycerol. CTP + Phosphatidate <=> Diphosphate + CDP-diacylglycerol (R01799, EC 2.7.7.41). Catalysed by phosphatidate cytidylyltransferase: HLA87_02335.
Phosphatidate <=> 1-Acyl-sn-glycerol 3-phosphate. Phosphatidate + CoA <=> 1-Acyl-sn-glycerol 3-phosphate + Acyl-CoA (R02241, EC 2.3.1.51). Catalysed by 1-acyl-sn-glycerol-3-phosphate acyltransferase: HLA87_01510.
sn-Glycerol 3-phosphate <=> Glycerone phosphate. sn-Glycerol 3-phosphate + NAD+ <=> Glycerone phosphate + NADH + H+ (R00842, EC 1.1.1.94). Catalysed by glycerol-3-phosphate dehydrogenase (NAD(P)+): HLA87_00790.
sn-Glycerol 3-phosphate <=> Glycerone phosphate. sn-Glycerol 3-phosphate + NADP+ <=> Glycerone phosphate + NADPH + H+ (R00844, EC 1.1.1.94). Catalysed by glycerol-3-phosphate dehydrogenase (NAD(P)+): HLA87_00790.
sn-Glycerol 3-phosphate <=> 1-Acyl-sn-glycerol 3-phosphate. Acyl phosphate + sn-Glycerol 3-phosphate <=> 1-Acyl-sn-glycerol 3-phosphate + Orthophosphate (R12241, EC 2.3.1.275). Catalysed by acyl phosphate:glycerol-3-phosphate acyltransferase: HLA87_00610.
D-Ribulose 5-phosphate <=> D-Xylulose 5-phosphate (R01529, EC 5.1.3.1). Catalysed by ribulose-phosphate 3-epimerase: HLA87_02610.
D-Fructose 1,6-bisphosphate <=> Glycerone phosphate + D-Glyceraldehyde 3-phosphate (R01068, EC 4.1.2.13). Catalysed by fructose-bisphosphate aldolase, class II: fba (HLA87_02330).
D-Glyceraldehyde 3-phosphate <=> Glycerone phosphate (R01015, EC 5.3.1.1). Catalysed by triosephosphate isomerase (TIM): tpiA (HLA87_00105).
D-Glyceraldehyde 3-phosphate <=> 3-Phospho-D-glyceroyl phosphate. D-Glyceraldehyde 3-phosphate + Orthophosphate + NAD+ <=> 3-Phospho-D-glyceroyl phosphate + NADH + H+ (R01061, EC 1.2.1.12). Catalysed by glyceraldehyde 3-phosphate dehydrogenase (phosphorylating): gap (HLA87_01195).
D-Glyceraldehyde 3-phosphate + D-Fructose 6-phosphate <=> D-Erythrose 4-phosphate + D-Xylulose 5-phosphate. D-Fructose 6-phosphate + D-Glyceraldehyde 3-phosphate <=> D-Erythrose 4-phosphate + D-Xylulose 5-phosphate (R01067, EC 2.2.1.1). Catalysed by transketolase: HLA87_00135.
D-Glyceraldehyde 3-phosphate + Sedoheptulose 7-phosphate <=> D-Xylulose 5-phosphate + D-Ribose 5-phosphate. Sedoheptulose 7-phosphate + D-Glyceraldehyde 3-phosphate <=> D-Ribose 5-phosphate + D-Xylulose 5-phosphate (R01641, EC 2.2.1.1). Catalysed by transketolase: HLA87_00135.
D-Ribose 5-phosphate <=> 5-Phospho-alpha-D-ribose 1-diphosphate. ATP + D-Ribose 5-phosphate <=> AMP + 5-Phospho-alpha-D-ribose 1-diphosphate (R01049, EC 2.7.6.1). Catalysed by ribose-phosphate pyrophosphokinase: HLA87_02250.
D-Ribose 5-phosphate <=> D-Ribulose 5-phosphate (R01056, EC 5.3.1.6). Catalysed by ribose 5-phosphate isomerase B: HLA87_01445.
2-Oxoadipate <=> Glutaryl-CoA. 2-Oxoadipate + CoA + NAD+ <=> Glutaryl-CoA + CO2 + NADH + H+ (R01933, EC 1.2.1.-). Catalysed by dihydrolipoyl dehydrogenase: lpdA.
Indole <=> L-Tryptophan. L-Serine + Indole <=> L-Tryptophan + H2O (R00674, EC 4.2.1.20). Catalysed by tryptophan synthase beta chain: trpB.
D-Glucose 1-phosphate <=> alpha-D-Glucose 6-phosphate (R00959, EC 5.4.2.2). Catalysed by phosphoglucomutase: HLA87_02905.
alpha-D-Glucose 6-phosphate <=> beta-D-Glucose 6-phosphate (R02739, EC 5.3.1.9). Catalysed by glucose-6-phosphate isomerase: HLA87_00530, HLA87_00535.
alpha-D-Glucose 6-phosphate <=> beta-D-Fructose 6-phosphate (R02740, EC 5.3.1.9). Catalysed by glucose-6-phosphate isomerase: HLA87_00530, HLA87_00535.
alpha-D-Glucose 6-phosphate <=> D-Fructose 6-phosphate (R13199, EC 5.3.1.9). Catalysed by glucose-6-phosphate isomerase: HLA87_00530, HLA87_00535.
D-Glucose 1-phosphate <=> D-Glucose 6-phosphate (R08639, EC 5.4.2.2). Catalysed by phosphoglucomutase: HLA87_02905.
D-Glucose 6-phosphate <=> D-Fructose 6-phosphate (R00771, EC 5.3.1.9). Catalysed by glucose-6-phosphate isomerase: HLA87_00530, HLA87_00535.
Aminofructose 6-phosphate <=> Iminoerythrose 4-phosphate. Aminofructose 6-phosphate + D-Ribose 5-phosphate <=> Iminoerythrose 4-phosphate + Sedoheptulose 7-phosphate (R06590, EC 2.2.1.1). Catalysed by transketolase: HLA87_00135.
AMP <=> ADP. ATP + AMP <=> 2 ADP (R00127, EC 2.7.4.3). Catalysed by adenylate kinase: HLA87_00145.
Xanthosine 5'-phosphate <=> Xanthine. Xanthosine 5'-phosphate + Diphosphate <=> Xanthine + 5-Phospho-alpha-D-ribose 1-diphosphate (R02142, EC 2.4.2.8). Catalysed by hypoxanthine phosphoribosyltransferase: hpt (HLA87_00660).
Xanthosine <=> Xanthine. Xanthosine + Orthophosphate <=> Xanthine + alpha-D-Ribose 1-phosphate (R02297, EC 2.4.2.1). Catalysed by purine-nucleoside phosphorylase: deoD (HLA87_00925), HLA87_01275.
L-Asparagine <=> L-Aspartate. ATP + L-Aspartate + Ammonia <=> AMP + Diphosphate + L-Asparagine (R00483, EC 6.3.1.1). Catalysed by aspartate--ammonia ligase: HLA87_01565.
(S)-Lactate <=> Pyruvate. (S)-Lactate + NAD+ <=> Pyruvate + NADH + H+ (R00703, EC 1.1.1.27). Catalysed by L-lactate dehydrogenase: HLA87_02720.
Ethanol <=> Acetaldehyde. Ethanol + NAD+ <=> Acetaldehyde + NADH + H+ (R00754, EC 1.1.1.1). Catalysed by alcohol dehydrogenase, propanol-preferring: HLA87_02715.
Apo-[acyl-carrier protein] <=> Acyl-carrier protein. CoA + Apo-[acyl-carrier protein] <=> Adenosine 3',5'-bisphosphate + Acyl-carrier protein (R01625, EC 2.7.8.7). Catalysed by holo-[acyl-carrier protein] synthase: HLA87_01505.
UDP-glucose <=> D-Glucose 1-phosphate. UTP + D-Glucose 1-phosphate <=> Diphosphate + UDP-glucose (R00289, EC 2.7.7.9). Catalysed by UTP--glucose-1-phosphate uridylyltransferase: HLA87_01265.
Enzyme N6-(dihydrolipoyl)lysine + NAD+ <=> Enzyme N6-(lipoyl)lysine + NADH + H+ (R07618, EC 1.8.1.4). Catalysed by dihydrolipoyl dehydrogenase: lpdA.

Other genes on the map
plsX (HLA87_00990): phosphate acyltransferase PlsX [K03621; EC 2.3.1.274]

Name of this pathway: Biosynthesis of secondary metabolites - Mycoplasma miroungigenitalium
KEGG pathway mmir01110
Class: Pathway map
